A KEGG organism pathway
Organism: Escherichia coli O104:H4 2011C-3493 (EAEC) (Prokaryotes > Bacteria > Enterobacteria > Escherichia)
Genes are placed on KEGG's reference pathway by orthology. The organism may not use every step.

Reaction sequence 1
(1) beta-D-Glucose 6-phosphate => D-Glucono-1,5-lactone 6-phosphate. beta-D-Glucose 6-phosphate + NADP+ <=> D-Glucono-1,5-lactone 6-phosphate + NADPH + H+ (R02736, EC 1.1.1.363, 1.1.1.49). Catalysed by glucose-6-phosphate 1-dehydrogenase: O3K_10675. Alternatively: beta-D-Glucose 6-phosphate + NAD+ <=> D-Glucono-1,5-lactone 6-phosphate + NADH + H+ (R10907, EC 1.1.1.363). Catalysed by glucose-6-phosphate 1-dehydrogenase: O3K_10675.
(2) D-Glucono-1,5-lactone 6-phosphate => 6-Phospho-D-gluconate. D-Glucono-1,5-lactone 6-phosphate + H2O <=> 6-Phospho-D-gluconate (R02035, EC 3.1.1.31). Catalysed by 6-phosphogluconolactonase: O3K_17835.
(3) 6-Phospho-D-gluconate => D-Ribulose 5-phosphate. 6-Phospho-D-gluconate + NADP+ <=> D-Ribulose 5-phosphate + CO2 + NADPH + H+ (R01528, EC 1.1.1.44). Catalysed by 6-phosphogluconate dehydrogenase: O3K_09270. Alternatively: 6-Phospho-D-gluconate + NAD+ <=> D-Ribulose 5-phosphate + CO2 + NADH + H+ (R10221, EC 1.1.1.343). Catalysed by 6-phosphogluconate dehydrogenase: O3K_09270.
(4) D-Ribulose 5-phosphate <=> D-Xylulose 5-phosphate (R01529, EC 5.1.3.1). Catalysed by ribulose-phosphate 3-epimerase: O3K_02140.
(5) From the product of step 3: D-Ribulose 5-phosphate <=> D-Ribose 5-phosphate. D-Ribose 5-phosphate <=> D-Ribulose 5-phosphate (R01056, EC 5.3.1.6). Catalysed by ribose 5-phosphate isomerase A: O3K_04900; ribose 5-phosphate isomerase B: O3K_23420.
(6) D-Ribose 5-phosphate + D-Xylulose 5-phosphate <=> Sedoheptulose 7-phosphate + D-Glyceraldehyde 3-phosphate. Sedoheptulose 7-phosphate + D-Glyceraldehyde 3-phosphate <=> D-Ribose 5-phosphate + D-Xylulose 5-phosphate (R01641, EC 2.2.1.1). Catalysed by transketolase: O3K_04775, O3K_07125.
(7) Sedoheptulose 7-phosphate + D-Glyceraldehyde 3-phosphate <=> D-Erythrose 4-phosphate + D-Fructose 6-phosphate (R08575, EC 2.2.1.2). Catalysed by transaldolase: O3K_07130, O3K_21500.
(8) D-Erythrose 4-phosphate + D-Xylulose 5-phosphate <=> D-Fructose 6-phosphate + D-Glyceraldehyde 3-phosphate. D-Fructose 6-phosphate + D-Glyceraldehyde 3-phosphate <=> D-Erythrose 4-phosphate + D-Xylulose 5-phosphate (R01067, EC 2.2.1.1). Catalysed by transketolase: O3K_04775, O3K_07125.
(9) D-Fructose 6-phosphate <=> alpha-D-Glucose 6-phosphate. alpha-D-Glucose 6-phosphate <=> D-Fructose 6-phosphate (R13199, EC 5.3.1.9). Catalysed by glucose-6-phosphate isomerase: pgi (O3K_23740).
(10) alpha-D-Glucose 6-phosphate <=> beta-D-Glucose 6-phosphate (R02739, EC 5.3.1.9). Catalysed by glucose-6-phosphate isomerase: pgi.

Reaction sequence 2
(1) beta-D-Glucose 6-phosphate => D-Glucono-1,5-lactone 6-phosphate. Reaction R02736 (O3K_10675), as in step 1 of reaction sequence 1.
(2) D-Glucono-1,5-lactone 6-phosphate => 6-Phospho-D-gluconate. Reaction R02035 (O3K_17835), as in step 2 of reaction sequence 1.
(3) 6-Phospho-D-gluconate => 2-Dehydro-3-deoxy-6-phospho-D-gluconate. 6-Phospho-D-gluconate <=> 2-Dehydro-3-deoxy-6-phospho-D-gluconate + H2O (R02036, EC 4.2.1.12). Catalysed by phosphogluconate dehydratase: O3K_10680.
(4) 2-Dehydro-3-deoxy-6-phospho-D-gluconate <=> D-Glyceraldehyde 3-phosphate + Pyruvate (R05605, EC 4.1.2.14). Catalysed by 2-dehydro-3-deoxyphosphogluconate aldolase / (4S)-4-hydroxy-2-oxoglutarate aldolase: O3K_10685.

Reaction sequence 3 (genes listed for only part of it)
(1) D-Ribulose 5-phosphate + Formaldehyde <=> D-arabino-Hex-3-ulose 6-phosphate. Reaction R05338. No gene is listed for this step.
(2) D-arabino-Hex-3-ulose 6-phosphate <=> D-Fructose 6-phosphate. Reaction R05339. No gene is listed for this step.
(3) D-Fructose 6-phosphate => D-Fructose 1,6-bisphosphate. ATP + D-Fructose 6-phosphate <=> ADP + D-Fructose 1,6-bisphosphate (R00756, EC 2.7.1.11). Catalysed by 6-phosphofructokinase 1: O3K_24285; 6-phosphofructokinase 2: O3K_11365.
(4) D-Fructose 1,6-bisphosphate <=> D-Glyceraldehyde 3-phosphate. D-Fructose 1,6-bisphosphate <=> Glycerone phosphate + D-Glyceraldehyde 3-phosphate (R01068, EC 4.1.2.13). Catalysed by fructose-bisphosphate aldolase, class II: O3K_04845; fructose-bisphosphate aldolase, class I: O3K_08960.

Further reactions
D-Ribose 5-phosphate <=> 5-Phospho-alpha-D-ribose 1-diphosphate. ATP + D-Ribose 5-phosphate <=> AMP + 5-Phospho-alpha-D-ribose 1-diphosphate (R01049, EC 2.7.6.1). Catalysed by ribose-phosphate pyrophosphokinase: O3K_14620.
2-Dehydro-3-deoxy-D-gluconate => 2-Dehydro-3-deoxy-6-phospho-D-gluconate. ATP + 2-Dehydro-3-deoxy-D-gluconate <=> ADP + 2-Dehydro-3-deoxy-6-phospho-D-gluconate (R01541, EC 2.7.1.45). Catalysed by 2-dehydro-3-deoxygluconokinase: O3K_01265.
D-Fructose 1,6-bisphosphate => D-Fructose 6-phosphate. D-Fructose 1,6-bisphosphate + H2O <=> D-Fructose 6-phosphate + Orthophosphate (R00762, EC 3.1.3.11). Catalysed by fructose-1,6-bisphosphatase II: glpX (O3K_24240), O3K_04795; fructose-1,6-bisphosphatase I: O3K_22480.
alpha-D-Glucose 6-phosphate <=> beta-D-Fructose 6-phosphate (R02740, EC 5.3.1.9). Catalysed by glucose-6-phosphate isomerase: pgi.
D-Gluconic acid => 6-Phospho-D-gluconate. ATP + D-Gluconic acid <=> ADP + 6-Phospho-D-gluconate (R01737, EC 2.7.1.12). Catalysed by gluconokinase: gntK (O3K_01870), idnK (O3K_22300).
D-Gluconic acid <=> 2-Keto-D-gluconic acid. D-Gluconic acid + NADP+ <=> 2-Keto-D-gluconic acid + NADPH + H+ (R01739, EC 1.1.1.215). Catalysed by glyoxylate/hydroxypyruvate/2-ketogluconate reductase: O3K_01095.
D-Ribose <=> D-Ribose 5-phosphate. ATP + D-Ribose <=> ADP + D-Ribose 5-phosphate (R01051, EC 2.7.1.15). Catalysed by ribokinase: O3K_25060, O3K_22150.
alpha-D-Ribose 1-phosphate <=> D-Ribose 5-phosphate (R01057, EC 5.4.2.2, 5.4.2.7). Catalysed by phosphoglucomutase: O3K_18195; phosphopentomutase: O3K_21630, O3K_02170.
2-Deoxy-D-ribose 1-phosphate <=> 2-Deoxy-D-ribose 5-phosphate (R02749, EC 5.4.2.7). Catalysed by phosphopentomutase: O3K_21630, O3K_02170.
2-Deoxy-D-ribose 5-phosphate <=> D-Glyceraldehyde 3-phosphate. 2-Deoxy-D-ribose 5-phosphate <=> D-Glyceraldehyde 3-phosphate + Acetaldehyde (R01066, EC 4.1.2.4). Catalysed by deoxyribose-phosphate aldolase: O3K_21640.
Deoxyribose <=> 2-Deoxy-D-ribose 5-phosphate. 2-Deoxy-D-ribose 5-phosphate + ADP <=> Deoxyribose + ATP (R02750, EC 2.7.1.15, 2.7.1.229). Catalysed by ribokinase: O3K_25060, O3K_22150.
D-Glucose => D-Glucono-1,5-lactone. D-Glucose + Ubiquinone <=> D-Glucono-1,5-lactone + Ubiquinol (R06620, EC 1.1.5.2). Catalysed by quinoprotein glucose dehydrogenase: O3K_20945.
D-Ribose 1,5-bisphosphate => 5-Phospho-alpha-D-ribose 1-diphosphate. D-Ribose 1,5-bisphosphate + ATP <=> 5-Phospho-alpha-D-ribose 1-diphosphate + ADP (R06836, EC 2.7.4.23). Catalysed by ribose 1,5-bisphosphokinase: O3K_23400.

This pathway is Pentose phosphate pathway - Escherichia coli O104:H4 2011C-3493 (EAEC).
KEGG pathway esl00030
Class: Metabolism > Carbohydrate metabolism

The pentose phosphate pathway is a process of glucose turnover that produces NADPH as reducing equivalents and pentoses as essential parts of nucleotides. There are two different phases in the pathway. One is irreversible oxidative phase in which glucose-6P is converted to ribulose-5P by oxidative decarboxylation, and NADPH is generated. The other is reversible non-oxidative phase in which phosphorylated sugars are interconverted to generate xylulose-5P, ribulose-5P, and ribose-5P. Phosphoribosyl pyrophosphate (PRPP) formed from ribose-5P is an activated compound used in the biosynthesis of histidine and purine/pyrimidine nucleotides. This pathway map also shows the Entner-Doudoroff pathway where 6-P-gluconate is dehydrated and then cleaved into pyruvate and glyceraldehyde-3P.

Modules complete in this genome
Glucuronate degradation, glucuronate => pyruvate + glyceraldehyde-3P (M00061)
Pentose phosphate pathway (Pentose phosphate cycle) (M00004)
PRPP biosynthesis, ribose-5P => PRPP (M00005)
Pentose phosphate pathway, oxidative phase, glucose-6P => ribulose-5P (M00006)
Pentose phosphate pathway, non-oxidative phase, fructose-6P => ribose-5P (M00007)
Entner-Doudoroff pathway, glucose-6P => glyceraldehyde-3P + pyruvate (M00008)
Galacturonate degradation, bacteria, galacturonate => pyruvate + glyceraldehyde-3P (M00631)
